JX_bin_16_pep (JianfengLiu1/Biohydrogen_GEMs_iMeta): ATP-driven transport
Organism: an organism or community that the file does not name
11 reactions and 8 genes.
The model file names no subsystems; reactions are grouped by the subsystem or pathway that their identifiers have in BiGG, VMH, KEGG or MetaCyc, so a group may be only a fragment of its pathway.

1. L-arginine transport via ABC system, EC 3.6.3.21
   L-Arginine [extracellular space] + ATP [cytosol] + H2O [cytosol] → ADP [cytosol] + L-Arginine [cytosol] + H+ [cytosol] + Phosphate [cytosol]
   Genes: JX_bin_16_GM000861 or JX_bin_16_GM000862

2. L-asparagine transport via ABC system
   L-Asparagine [extracellular space] + ATP [cytosol] + H2O [cytosol] → ADP [cytosol] + L-Asparagine [cytosol] + H+ [cytosol] + Phosphate [cytosol]
   Genes: JX_bin_16_GM000861 or JX_bin_16_GM000862

3. Glycine transport via ABC system
   ATP [cytosol] + Glycine [extracellular space] + H2O [cytosol] → ADP [cytosol] + Glycine [cytosol] + H+ [cytosol] + Phosphate [cytosol]
   Genes: JX_bin_16_GM000861 or JX_bin_16_GM000862

4. L-lysine transport via ABC system, EC 3.6.3.21
   ATP [cytosol] + H2O [cytosol] + L-Lysine [extracellular space] → ADP [cytosol] + H+ [cytosol] + L-Lysine [cytosol] + Phosphate [cytosol]
   Genes: JX_bin_16_GM000861 or JX_bin_16_GM000862

5. NAabc
   ATP [cytosol] + H2O [cytosol] + Sodium [extracellular space] → ADP [cytosol] + H+ [cytosol] + Sodium [cytosol] + Phosphate [cytosol]
   Genes: JX_bin_16_GM000791

6. NO3abc
   ATP [cytosol] + H2O [cytosol] + Nitrate [extracellular space] → ADP [cytosol] + H+ [cytosol] + Nitrate [cytosol] + Phosphate [cytosol]
   Genes: JX_bin_16_GM000098 or JX_bin_16_GM000129

7. PHEabc
   ATP [cytosol] + H2O [cytosol] + L-Phenylalanine [extracellular space] → ADP [cytosol] + H+ [cytosol] + L-Phenylalanine [cytosol] + Phosphate [cytosol]
   Genes: JX_bin_16_GM000861 or JX_bin_16_GM000862

8. L-serine transport via ABC system
   ATP [cytosol] + H2O [cytosol] + L-Serine [extracellular space] → ADP [cytosol] + H+ [cytosol] + Phosphate [cytosol] + L-Serine [cytosol]
   Genes: JX_bin_16_GM000861 or JX_bin_16_GM000862

9. L-threonine transport via ABC system
   ATP [cytosol] + H2O [cytosol] + L-Threonine [extracellular space] → ADP [cytosol] + H+ [cytosol] + Phosphate [cytosol] + L-Threonine [cytosol]
   Genes: JX_bin_16_GM000861 or JX_bin_16_GM000862 or (JX_bin_16_GM001002 and JX_bin_16_GM001003 and JX_bin_16_GM001005)

10. TRPabc
   ATP [cytosol] + H2O [cytosol] + L-Tryptophan [extracellular space] → ADP [cytosol] + H+ [cytosol] + Phosphate [cytosol] + L-Tryptophan [cytosol]
   Genes: JX_bin_16_GM000861 or JX_bin_16_GM000862

11. TYRabc
   ATP [cytosol] + H2O [cytosol] + L-Tyrosine [extracellular space] → ADP [cytosol] + H+ [cytosol] + Phosphate [cytosol] + L-Tyrosine [cytosol]
   Genes: JX_bin_16_GM000861 or JX_bin_16_GM000862